One subsystem of AGORA2 Campylobacter jejuni subsp jejuni 140 16, a genome-scale metabolic model of Campylobacter jejuni subsp jejuni 140 16, version 2.01: 11 reactions and 2 genes.

1. adenosylcobinamide amidohydrolase, EC 3.5.1.90
   adenosyl-cobyric acid + 1-Aminopropan-2-ol <=> Adenosyl cobinamide + H2O  (cytosol)
   Genes: WP_002872737.1
   MetaNetX MNXR81558

2. Adenosyl cobinamide kinase, EC 2.7.1.156
   Adenosyl cobinamide + ATP => Adenosyl cobinamide phosphate + ADP + H+  (cytosol)
   MetaNetX MNXR81559

3. Adenosyl cobinamide phosphate guanyltransferase, EC 2.7.1.156
   Adenosyl cobinamide phosphate + GTP + H+ => Adenosine-GDP-cobinamide + Diphosphate  (cytosol)
   MetaNetX MNXR356

4. Adenosylcobalamin 5-phosphate synthase, EC 3.1.3.73
   Adenosine-GDP-cobinamide + N1-(alpha-D-ribosyl)-5,6-dimethylbenzimidazole => Adenosylcobalamin + GMP + H+  (cytosol)
   MetaNetX MNXR81563

5. Cobinamide adenyltransferase, EC 2.5.1.17
   ATP + Cobinamide + H+ <=> Adenosyl cobinamide + triphosphate(5-)  (cytosol)
   MetaNetX MNXR81868

6. Oxygen Independent coproporphyrinogen-III oxidase, EC 1.3.99.22
   2 S-Adenosyl-L-methionine + Coproporphyrinogen III => 2 CO2 + 2 5-Deoxyadenosine + 2 L-methionine + Protoporphyrinogen IX  (cytosol)
   Genes: CJE4_RS06410
   MetaNetX MNXR1273

7. protoporphyrinogen oxidase (anaerobic), EC 1.3.3.4
   3 Fumarate + Protoporphyrinogen IX => Protoporphyrin + 3 Succinate  (cytosol)
   MetaNetX MNXR69778

8. alpha-ribazole 5-phosphate phosphatase, EC 3.1.3.-
   N1-(5-Phospho-alpha-D-ribosyl)-5,6-dimethylbenzimidazole + H2O => phosphate + N1-(alpha-D-ribosyl)-5,6-dimethylbenzimidazole  (cytosol)
   MetaNetX MNXR4671

9. uroporphyrinogen methyltransferase, EC 2.1.1.107
   2 S-Adenosyl-L-methionine + Uroporphyrinogen III => 2 S-Adenosyl-L-homocysteine + dihydrosirohydrochlorin + H+  (cytosol)
   MetaNetX MNXR5286

10. sirohydrochlorin dehydrogenase (NAD), EC 1.3.1.76, 2.1.1.107
   dihydrosirohydrochlorin + NAD+ => H+ + NADH + sirohydrochlorin  (cytosol)
   MetaNetX MNXR69898

11. sirohydrochlorin ferrochelatase, EC 2.1.1.107, 1.3.1.76, 4.99.1.4
   Fe2+ + sirohydrochlorin => 3 H+ + Siroheme  (cytosol)
   MetaNetX MNXR69900

Subsystem: Vitamin B12 metabolism